2-methylcitrate cycle II in an organism or community that the file does not name
Subsystem of GCA_000024265.1 (dienerlab/2026_strain_course), a genome-scale metabolic model of an organism or community that the file does not name. It holds 4 reactions and 2 genes.

1. Propanoate:CoA ligase (AMP-forming) (rxn00674_c0), EC 6.2.1.17
   ATP + CoA + Propionate => PPi + H+ + AMP + Propionyl-CoA  (cytosol)
   Genes: CP001726_1_706

2. ATP:propanoate adenylyltransferase (rxn00986_c0), EC 6.2.1.17
   ATP + Propionate => PPi + Propionyladenylate  (cytosol)
   Genes: CP001726_1_706

3. Propionyladenylate:CoA propionyltransferase (rxn00675_c0), EC 6.2.1.17
   CoA + Propionyladenylate => H+ + AMP + Propionyl-CoA  (cytosol)
   Genes: CP001726_1_706

4. (2S,3R)-3-Hydroxybutane-1,2,3-tricarboxylate hydro-lyase (rxn03061_c0), EC 4.2.1.99
   Methylisocitrate <=> H2O + cis-2-Methylaconitate  (cytosol)
   Genes: CP001726_1_2329

Genes: CP001726_1_706, CP001726_1_2329